5-methoxy-6-methylbenzimidazolyl adenosylcobamide biosynthesis from adenosylcobinamide-GDP in an organism or community that the file does not name
Subsystem of output_orthofinder_from_ec042 (PaulineGHG/aucomana), a genome-scale metabolic model of an organism or community that the file does not name. It holds 3 reactions and 3 genes.

1. Nicotinate-nucleotide--dimethylbenzimidazole phosphoribosyltransferase (RXN-19301)
   β-nicotinate D-ribonucleotide + 5-methoxy-6-methylbenzimidazole -> 5-methoxy-6-methylbenzimidazole ribotide phosphate + nicotinate + H+  (cytosol)
   Genes: SF2059

2. cobalamin synthase (RXN-19305)
   adenosylcobinamide-GDP + 5-methoxy-6-methylbenzimidazole ribotide phosphate -> Coα-[α-(5-methoxy-6-methylbenzimidazolyl)]-Coβ-adenosylcobamide 5'-phosphate + GMP + H+  (cytosol)
   Genes: SF2060

3. alpha-ribazole phosphatase (RXN-19322)
   Coα-[α-(5-methoxy-6-methylbenzimidazolyl)]-Coβ-adenosylcobamide 5'-phosphate + H2O -> Coα-[α-(5-methoxy-6-methyl-benzimidazolyl)]-Coβ-adenosylcobamide + phosphate  (cytosol)
   Genes: SF0643

Genes: SF2059, SF2060, SF0643